One subsystem of Yersinia pestis CO92 SEED model (ModelSEED/ProjectNotebooks), a genome-scale metabolic model of Yersinia pestis CO92: 3 reactions and 6 genes.

reaction | equation | compartment | EC | gene rule | PMID
(S)-3-Hydroxybutanoyl-CoA hydro-lyase | (S)-3-Hydroxybutyryl-CoA <-> H2O + Crotonyl-CoA | cytosol | 4.2.1.17 | (peg.1562 and peg.1563) or peg.2780 or peg.3731 | -
Butanoyl-CoA:(acceptor) 2,3-oxidoreductase | NADH + H+ + Crotonyl-CoA -> NAD + Butyryl-CoA | cytosol | 1.3.1.44 | peg.3232 | -
Acetyl-CoA:formate C-acetyltransferase | Acetyl-CoA + Formate <-> CoA + Pyruvate | cytosol | 2.3.1.54 | peg.1492 | -

Genes: peg.3232, peg.1562, peg.1563, peg.2780, peg.3731, peg.1492

Subsystem: Butanol Biosynthesis